Yersinia pestis Pestoides F (ModelSEED/ProjectNotebooks), a genome-scale metabolic model of Yersinia pestis Pestoides F: subsystems with one or two reactions
The model file names no subsystems; reactions are grouped by the subsystem or pathway that their identifiers have in BiGG, VMH, KEGG or MetaCyc, so a group may be only a fragment of its pathway.

Lipoic acid metabolism
- Lipoate + H+ + ATP ⇌ PPi + Lipoyl-AMP in the cytosol. ATP:lipoate adenylyltransferase (EC 2.7.7.63), encoded by peg_879.

L-lysine biosynthesis I
- L-Aspartate4-semialdehyde + Pyruvate → Dihydrodipicolinate + 2 H2O + H+ in the cytosol. L-Aspartate-4-semialdehyde hydro-lyase (adding pyruvate and (EC 4.2.1.52), encoded by peg_2193.

enterobacterial common antigen biosynthesis
- Undecaprenylphosphate + UDP-N-acetylglucosamine ⇌ UMP + Undecaprenyl diphospho N-acetyl-glucosamine in the cytosol. UDP-N-acetylglucosamine:undecaprenylphosphate N-acetylglucosamine -1-phosphate transferase (EC 2.7.8.33), encoded by peg_3421.

Carbon fixation in photosynthetic organisms
- Glyceraldehyde3-phosphate + D-fructose-6-phosphate ⇌ D-Xylulose5-phosphate + D-Erythrose4-phosphate in the cytosol. D-Fructose 6-phosphate:D-glyceraldehyde-3-phosphate glycolaldehyde (EC 2.2.1.1), encoded by peg_748 or peg_3007 or peg_3008.
- Sedoheptulose 1,7-bisphosphate ⇌ D-Erythrose4-phosphate + Glycerone-phosphate in the cytosol. Sedoheptulose 1,7-bisphosphate D-glyceraldehyde-3-phosphate-lyase (EC 4.1.2.-, 4.1.2.13), encoded by peg_751.

Tropane, piperidine and pyridine alkaloid biosynthesis
- 2-Aminoadipate 6-semialdehyde → H2O + H+ + delta1-Piperideine-6-L-carboxylate in the cytosol. 2-Aminoadipate 6-semialdehyde (EC 1.4.1.18), spontaneous (no gene).

rubber biosynthesis
- Isopentenyldiphosphate + Farnesyldiphosphate → PPi + trans,trans,cis-Geranylgeranyl diphosphate in the cytosol. Farnesyl diphosphate:Isopentenyl diphosphate farnesyl transferase (EC 2.5.1.-), encoded by peg_1727.

Synthesis and degradation of ketone bodies
- HMG-CoA ⇌ Acetoacetate + Acetyl-CoA in the cytosol. (S)-3-Hydroxy-3-methylglutaryl-CoA acetoacetate-lyase (EC 4.1.3.4), encoded by peg_1301.
- Acetoacetyl-CoA + H2O + Acetyl-CoA → H+ + HMG-CoA + CoA in the cytosol. (S)-3-Hydroxy-3-methylglutaryl-CoA acetoacetyl-CoA-lyase (EC 2.3.3.10, 4.1.3.5), encoded by peg_1586.

choline-O-sulfate degradation
- Choline sulfate + H2O → Sulfate + H+ + Choline in the cytosol. Choline sulfate sulfohydrolase (EC 3.1.6.6), encoded by peg_833.

Taurine and hypotaurine metabolism
- Phosphate + H+ + Acetyl-CoA ⇌ Acetylphosphate + CoA in the cytosol. Acetyl-CoA:orthophosphate acetyltransferase (EC 2.3.1.8), encoded by peg_2009.
- Acetate + H+ + ATP ⇌ Acetylphosphate + ADP in the cytosol. ATP:acetate phosphotransferase (EC 2.7.2.1, 2.7.2.15), encoded by peg_2008.

Butanoate metabolism
- D-Malate + NAD → CO2 + NADH + Pyruvate in the cytosol. (R)-Malate:NAD+ oxidoreductase (decarboxylating) (EC 1.1.1.83), encoded by peg_1946.
- 4-Hydroxybutanoate + Acetyl-CoA ⇌ Acetate + 4-Hydroxybutyryl-CoA in the cytosol. acetyl-CoA: 4-hydroxybutanoate CoA transferase (EC 2.8.3.-), encoded by peg_1303.

molybdenum cofactor biosynthesis
- Molybdate [extracellular space] + H2O [cytosol] + ATP [cytosol] → Phosphate [cytosol] + H+ [cytosol] + ADP [cytosol] + Molybdate [cytosol]. molybdate transport via ABC system (EC 3.6.3.29, 3.A.1.8.-), encoded by peg_2551 and peg_2553 and peg_2552.

pyruvate to cytochrome bo oxidase electron transfer
- H2O + Ubiquinone-8 + Pyruvate → Acetate + Ubiquinol-8 + CO2 in the cytosol. pyruvate oxidase (EC 1.2.2.2, 1.2.5.1), encoded by peg_2351.

Cyanoamino acid metabolism
- L-Glutamate + L-3-Cyanoalanine ⇌ H2O + gamma-Glutamyl-beta-cyanoalanine in the cytosol. (5-Glutamyl)-peptide:amino-acid 5-glutamyltransferase (EC 2.3.2.2), encoded by peg_2808 and peg_2807.

Lipid A-core biosynthesis (E. coli K-12)
- ADP-L-glycero-D-manno-heptose + kdo2-lipid a ⇌ heptosyl-kdo2-lipidA + ADP in the cytosol. heptosyltransferase I (LPS core synthesis) (EC 2.4.-.-), encoded by peg_3767.
- ADP-L-glycero-D-manno-heptose + heptosyl-kdo2-lipidA ⇌ ADP + heptosyl-heptosyl-kdo2-lipidA in the cytosol. heptosyltransferase II (LPS core synthesis) (EC 2.-.-.-), encoded by peg_3766.

Aminobenzoate degradation
- H2O + 4-Nitrophenyl phosphate → PNP + Phosphate + H+ in the cytosol. 4-Nitrophenyl phosphate phosphohydrolase (EC 3.1.3.1, 3.1.3.2, 3.1.3.41), encoded by peg_981.

aerobic respiration I (cytochrome c)
- H+ + NADH + Ubiquinone-8 → Ubiquinol-8 + NAD in the cytosol. NADH dehydrogenase (ubiquinone-8 ) (EC 1.6.5.2, 1.6.5.3, 1.6.5.9), encoded by peg_1880 or peg_2138.
- Succinate + Ubiquinone-8 ⇌ Ubiquinol-8 + Fumarate in the cytosol. succinate dehydrogenase (irreversible) (EC 1.3.5.1, 1.3.99.1), encoded by peg_3543 or peg_3544 or peg_3545 or peg_2587 or peg_2586 or peg_3546 or peg_3867 or peg_3868.

superpathway of purine nucleotides de novo biosynthesis II
- Formate + GAR + ATP → N-Formyl-GAR + Phosphate + H+ + ADP in the cytosol. glycinamide ribonucleotide transformylase (EC 2.1.2.-), encoded by peg_1430.

L-idonate degradation
- GLCN + NADP ⇌ 5-Dehydrogluconate + NADPH + H+ in the cytosol. D-Gluconate:NADP+ 5-oxidoreductase (EC 1.1.1.69), encoded by peg_1984.

ophiobolin F biosynthesis
- Isopentenyldiphosphate + Geranylgeranyl diphosphate → pendp + PPi in the cytosol. GGTT (EC 2.5.1.81), encoded by peg_2790 or peg_3494.

glycerol-3-phosphate to cytochrome bo oxidase electron transfer
- Glycerol-3-phosphate + Ubiquinone-8 → Ubiquinol-8 + Glycerone-phosphate in the cytosol. glycerol-3-phosphate dehydrogenase (ubiquinone-8) (EC 1.1.5.3, 1.1.99.5), encoded by peg_3378 or peg_3379 or peg_3248 or peg_3380.
- Glycerol-3-phosphate + 2-Demethylmenaquinone 8 → Glycerone-phosphate + 2-Demethylmenaquinol 8 in the cytosol. glycerol-3-phosphate dehydrogenase (demethylmenaquinone-8) (EC 1.1.5.3, 1.1.99.5), encoded by peg_3378 or peg_3379 or peg_3248 or peg_3380.

superpathway of methylglyoxal degradation
- Ubiquinone-8 + D-Lactate ⇌ Ubiquinol-8 + Pyruvate in the cytosol. D-lactate dehydrogenase (EC 1.1.-.-, 1.1.2.4, 1.1.5.-), encoded by peg_2521.

superpathway of histidine, purine, and pyrimidine biosynthesis
- Ubiquinone-8 + S-Dihydroorotate → Orotate + Ubiquinol-8 in the cytosol. dihydoorotic acid dehydrogenase (quinone8) (EC 1.3.3.1, 1.3.5.2), encoded by peg_2293.

superpathway of chorismate metabolism
- H+ + 1-4-Dihydroxy-2-naphthoate + Farnesylfarnesylgeraniol → PPi + CO2 + 2-Demethylmenaquinol 8 in the cytosol. 1,4-dihydroxy-2-naphthoate octaprenyltransferase (EC 2.5.1.74), encoded by peg_3725.
- H2O + GTP → Formate + 7,8-Dihydroneopterin 3'-triphosphate + H+ in the cytosol. GTP 7,8-8,9-dihydrolase (EC 3.5.4.16), encoded by peg_1547.

D-Alanine metabolism
- L-Alanine ⇌ D-Alanine in the cytosol. L-Alanine racemase (EC 5.1.1.1), encoded by peg_1818 or peg_3578.
- 2 D-Alanine + ATP → Phosphate + H+ + ADP + Ala-Ala in the cytosol. D-AlanineD-Alanine ligase (ADP-forming) (EC 6.3.2.4), encoded by peg_3042.

pentose phosphate pathway (oxidative branch) I
- D-glucose-6-phosphate + NADP ⇌ NADPH + H+ + 6-phospho-D-glucono-1-5-lactone in the cytosol. D-Glucose-6-phosphate:NADP+ 1-oxoreductase (EC 1.1.1.363, 1.1.1.49), encoded by peg_1165.

pyruvate fermentation to hexanol (engineered)
- (2E)-Hexenoyl-CoA + H+ + NADH → NAD + Hexanoyl-CoA in the cytosol. acyl-CoA dehydrogenase (hexanoyl-CoA) (EC 1.3.1.44), encoded by peg_2845.

superoxide radicals degradation
- 2 O2- → O2 + H2O2 in the cytosol. Superoxide:superoxide oxidoreductase (EC 1.15.1.1), encoded by peg_902 or peg_215.

long-chain fatty acid activation
- H+ + ocdca + ATP + CoA → PPi + AMP + strcoa in the cytosol. fatty-acid--CoA ligase (octadecanoate) (EC 6.2.1.3), encoded by peg_3059 or peg_1158.
- Myristic acid + H+ + ATP + CoA → PPi + Myristoyl-CoA + AMP in the cytosol. fatty-acid--CoA ligase (tetradecanoate) (EC 6.2.1.3), encoded by peg_3059 or peg_1158.

superpathway of phospholipid biosynthesis I (bacteria)
- Glycerol-3-phosphate + strcoa → 1-octadecanoyl-sn-glycerol 3-phosphate + CoA in the cytosol. stearoyl-glycerol-3-phosphate O-acyltransferase (EC 2.3.1.15), encoded by peg_3587 or peg_1898 or peg_601.

S-adenosyl-L-methionine cycle I
- S-Ribosylhomocysteine ⇌ 4-5-dihydroxy-2-3-pentanedione + Homocysteine in the cytosol. S-(5-deoxy-D-ribos-5-yl)-L-homocysteine homocysteine-lyase (EC 4.4.1.21), encoded by peg_3020.

superpathway of (Kdo)2-lipid A biosynthesis
- D-Arabinose5-phosphate ⇌ D-Ribulose5-phosphate in the cytosol. D-Arabinose-5-phosphate ketol-isomerase (EC 5.3.1.13), encoded by peg_492.

arsenic detoxification (mammals)
- Arsenite [cytosol] ⇌ Arsenite [extracellular space]. arsenite transporter via uniport, encoded by peg_2979.

Carbon fixation pathways in prokaryotes
- Succinate + FAD ⇌ Fumarate + FADH2 in the cytosol. Succinate:(acceptor) oxidoreductase (EC 1.3.99.1), encoded by peg_3543 or peg_3544 or peg_3545 or peg_2587 or peg_2586 or peg_3546 or peg_3867 or peg_3868.

Butirosin and neomycin biosynthesis
- H+ + NADH + FMN → flavin_mononucleotide reduced_C17H22N4O9P + NAD in the cytosol. FMNH2:NAD+ oxidoreductase (EC 1.5.1.-, 1.5.1.29, 1.5.1.39), encoded by peg_405.
- NADPH + H+ + FMN → flavin_mononucleotide reduced_C17H22N4O9P + NADP in the cytosol. FMNH2:NADP+ oxidoreductase (EC 1.5.1.-, 1.5.1.29, 1.5.1.38), encoded by peg_405.

sedoheptulose bisphosphate bypass
- Sedoheptulose7-phosphate + ATP ⇌ Sedoheptulose 1,7-bisphosphate + ADP in the cytosol. ATP:Sedoheptulose 7-phosphate 1-phosphotransferase (EC 2.7.1.11), encoded by peg_3746.

ATP biosynthesis
- Phosphate [cytosol] + ADP [cytosol] + 4 H+ [extracellular space] ⇌ H2O [cytosol] + 3 H+ [cytosol] + ATP [cytosol]. ATP synthase (four protons for one ATP) (EC 3.6.3.14, 7.1.2.2), encoded by peg_3269 or peg_3830 or peg_3831 or peg_3836 or peg_3837 or peg_3838 or peg_3832 or peg_3833 or peg_3834 or peg_3835.

(aminomethyl)phosphonate degradation
- PPi + H2O → 2 Phosphate + 2 H+ in the cytosol. Pyrophosphate phosphohydrolase (EC 3.6.1.1), encoded by peg_3500.

Tryptophan metabolism
- H+ + L-Tryptophan → Tryptamine + CO2 in the cytosol. L-Tryptophan decarboxy-lyase (EC 4.1.1.105, 4.1.1.28), encoded by peg_2507.

aminopropanol phosphate biosynthesis II
- H+ + L-2-Amino-acetoacetate → Aminoacetone + CO2 in the cytosol. L-2-amino-3-oxobutanoate decarboxylation (spontaneous), spontaneous (no gene).

glycerol degradation I
- Glycerol [cytosol] ⇌ Glycerol [extracellular space]. glycerol transport in/out via diffusion reversible, encoded by peg_3732.

Benzoate degradation
- H+ + 4-Carboxymuconolactone → 3-oxoadipate-enol-lactone + CO2 in the cytosol. 4-Carboxymuconolactone carboxy-lyase (EC 4.1.1.44), encoded by peg_431.